# De Novo Triacylglycerol Biosynthesis TG(21:0/a-13:0/a-17:0) (SMP0109609, PW110652)

Organism: Bos taurus
Category: Metabolic

## Summary
A triglyceride (TG, triacylglycerol, TAG, or triacylglyceride) is an ester derived from glycerol and three fatty acids. Triglycerides are the main constituents of body fat in humans and other animals, as well as vegetable fat. They are also present in the blood to enable the bidirectional transference of adipose fat and blood glucose from the liver, and are a major component of human skin oils (Wikipedia). De novo biosynthesis of triglycerides is also known as the phosphatidic acid pathway, and it is mainly associated with the liver and adipose tissue. All membrane-localized enzymes are coloured dark green in the image. First, dihydroxyacetone phosphate (or glycerone phosphate) from glycolysis is used by the cytosolic enzyme glycerol-3-phosphate dehydrogenase [NAD(+)] to synthesize sn-glycerol 3-phosphate. Second, the mitochondrial outer membrane enzyme glycerol-3-phosphate acyltransferase esterifies an acyl-group to the sn-1 position of sn-glycerol 3-phosphate to form 1-acyl-sn-glycerol 3-phosphate (lysophosphatidic acid or LPA). The next three steps are localized to the endoplasmic reticulum membrane. The enzyme 1-acyl-sn-glycerol-3-phosphate acyltransferase converts LPA into phosphatidic acid (1,2-diacyl-sn-glycerol 3-phosphate) by esterifying an acyl-group to the sn-2 position of the glycerol backbone. Next, magnesium-dependent phosphatidate phosphatase catalyzes the conversion of phosphatidic acid into diacylglycerol. Last, the enzyme diacylglycerol O-acyltransferase synthesizes triacylglycerol from diacylglycerol and a fatty acyl-CoA.

## Reactions
1. NADH + Dihydroxyacetone phosphate + Hydrogen Ion => NAD + Glycerol 3-phosphate; catalyst: Glycerol-3-phosphate dehydrogenase [NAD(+)], cytoplasmic (GPD1)
2. Heneicosanoyl-CoA + Glycerol 3-phosphate => Coenzyme A + LPA(21:0/0:0); catalyst: Dihydroxyacetone phosphate acyltransferase (GNPAT)
3. Transport: LPA(21:0/0:0) [Mitochondrial Outer Membrane] => LPA(21:0/0:0) [Endoplasmic Reticulum Membrane]
4. Anteisotridecanoyl-CoA + LPA(21:0/0:0) => Coenzyme A + PA(21:0/a-13:0); catalyst: 1-acyl-sn-glycerol-3-phosphate acyltransferase alpha (AGPAT1)
5. Water + PA(21:0/a-13:0) => DG(21:0/a-13:0/0:0) + Phosphate; catalyst: Lipin 1 (LPIN1)
6. DG(21:0/a-13:0/0:0) + Anteisoheptadecanoyl-CoA => TG(21:0/a-13:0/a-17:0) + Coenzyme A; catalyst: Diacylglycerol O-acyltransferase 1 (DGAT1)

## Linked pathways
Glycolysis via Dihydroxyacetone phosphate

## Proteins
Glycerol-3-phosphate dehydrogenase [NAD(+)], cytoplasmic (GPD1, Q5EA88); Dihydroxyacetone phosphate acyltransferase (GNPAT, A4IF87); Lipin 1 (LPIN1, E1BPE8); Diacylglycerol O-acyltransferase 1 (DGAT1, Q8MK44); 1-acyl-sn-glycerol-3-phosphate acyltransferase alpha (AGPAT1, Q95JH2)

## Metabolites
Anteisoheptadecanoyl-CoA; Anteisotridecanoyl-CoA; Coenzyme A; DG(21:0/a-13:0/0:0); Dihydroxyacetone phosphate; Glycerol 3-phosphate; Heneicosanoyl-CoA; Hydrogen Ion; LPA(21:0/0:0); NAD; NADH; PA(21:0/a-13:0); Phosphate; TG(21:0/a-13:0/a-17:0); Water